CoA synthesis in Anaerotruncus sp G3 2012
Subsystem of AGORA2 Anaerotruncus sp G3 2012, a genome-scale metabolic model of Anaerotruncus sp G3 2012, version 2.01. It holds 7 reactions and 5 genes.

reaction | equation | compartment | EC | gene rule | PMID
acyl-carrier protein synthase | apoprotein + CoA -> acyl carrier protein + H+ + adenosine 3,5-bismonophosphate(4-) | cytosol | 2.7.8.7 | - | -
Pantothenate Kinase | ATP + (R)-Pantothenate -> D-4-Phosphopantothenate + ADP + H+ | cytosol | 2.7.1.33 | C814_RS12220 or C814_RS12580 | -
Phosphopantothenate-Cysteine Ligase | D-4-Phosphopantothenate + ATP + L-cysteine -> N-((R)-4-Phosphopantothenoyl)-L-cysteine + AMP + H+ + Diphosphate | cytosol | 6.3.2.-, 6.3.2.5 | C814_RS13125 | -
Phosphopantothenoylcysteine Decarboxylase | N-((R)-4-Phosphopantothenoyl)-L-cysteine + H+ -> CO2 + Pantetheine 4-phosphate | cytosol | 4.1.1.36 | C814_RS13125 and C814_RS13125 | -
Phosphopantetheine Adenylyltransferase (Ec 2.7.7.3) | ATP + H+ + Pantetheine 4-phosphate -> Dephospho-CoA + Diphosphate | cytosol | - | C814_RS06830 | -
Dephospho Coenzyme A Kinase | ATP + Dephospho-CoA -> ADP + CoA + H+ | cytosol | 2.7.1.24 | C814_RS0103635 | -
(R)-4-Phosphopantothenate:L-Cysteine Ligase Ec:6.3.2.5 | D-4-Phosphopantothenate + CTP + L-cysteine -> N-((R)-4-Phosphopantothenoyl)-L-cysteine + CMP + H+ + Diphosphate | cytosol | 6.3.2.5 | C814_RS13125 | -

Genes: C814_RS0103635, C814_RS12220, C814_RS12580, C814_RS13125, C814_RS06830